One subsystem of filtered-Reactions.tbl (DriesClose/Validation-PaRMMoSaHN), a genome-scale metabolic model of an organism or community that the file does not name: 8 reactions and 4 genes.

1. (S)-malate hydro-lyase (fumarate-forming), EC 4.2.1.2
   L-Malate <=> H2O + Fumarate  (cytosol)
   Genes: HFBJIN_12180 or HFBJIN_16740 or HFBJIN_16900

2. citrate hydroxymutase, EC 4.2.1.3, 4.2.1.4
   Citrate <=> Isocitrate  (cytosol)
   Genes: HFBJIN_00395

3. isocitrate hydro-lyase (cis-aconitate-forming), EC 4.2.1.3, 4.2.1.4
   Isocitrate <=> H2O + cis-Aconitate  (cytosol)
   Genes: HFBJIN_00395

4. citrate hydro-lyase (cis-aconitate-forming), EC 4.2.1.3, 4.2.1.4
   Citrate <=> H2O + cis-Aconitate  (cytosol)
   Genes: HFBJIN_00395

5. isocitrate hydro-lyase (cis-aconitate-forming), EC 4.2.1.3, 4.2.1.4
   D-threo-Isocitric acid <=> H2O + cis-Aconitate  (cytosol)
   Genes: HFBJIN_00395

6. isocitrate hydro-lyase (cis-aconitate-forming), EC 4.2.1.3, 4.2.1.4
   D-erythro-Isocitric acid <=> H2O + cis-Aconitate  (cytosol)
   Genes: HFBJIN_00395

7. citrate hydroxymutase, EC 4.2.1.3, 4.2.1.4
   Citrate <=> D-threo-Isocitric acid  (cytosol)
   Genes: HFBJIN_00395

8. citrate hydroxymutase, EC 4.2.1.3, 4.2.1.4
   Citrate <=> D-erythro-Isocitric acid  (cytosol)
   Genes: HFBJIN_00395

Subsystem: TCA cycle II (plants and fungi)